Biosynthesis of nucleotide sugars - Pseudopedobacter saltans
KEGG pathway psn01250
Organism: Pseudopedobacter saltans (Prokaryotes > Bacteria > Bacteroidota > Pseudopedobacter)
Projected from a reference pathway through KEGG orthologs, so not all of it need apply to this organism.
Class: Pathway map

GDP-D-Rha4N biosynthesis, Fru-6P => GDP-D-Rha4N (module M01006, complete in this genome):
(1) D-Fructose 6-phosphate <=> D-Mannose 6-phosphate. D-Mannose 6-phosphate <=> D-Fructose 6-phosphate (R00772, EC 5.3.1.8). Catalysed by mannose-6-phosphate isomerase: Pedsa_2298.
(2) D-Mannose 6-phosphate <=> D-Mannose 1-phosphate (R01818, EC 5.4.2.8). Catalysed by phosphomannomutase: Pedsa_0053.
(3) D-Mannose 1-phosphate => GDP-mannose. GTP + D-Mannose 1-phosphate <=> Diphosphate + GDP-mannose (R00885, EC 2.7.7.13). Catalysed by mannose-1-phosphate guanylyltransferase: Pedsa_1022.
(4) GDP-mannose => GDP-4-dehydro-6-deoxy-D-mannose. GDP-mannose <=> GDP-4-dehydro-6-deoxy-D-mannose + H2O (R00888, EC 4.2.1.47). Catalysed by GDPmannose 4,6-dehydratase: Pedsa_3226.
(5) GDP-4-dehydro-6-deoxy-D-mannose => GDP-4-amino-4,6-dideoxy-alpha-D-mannose. GDP-4-amino-4,6-dideoxy-alpha-D-mannose + 2-Oxoglutarate <=> GDP-4-dehydro-6-deoxy-D-mannose + L-Glutamate (R10460, EC 2.6.1.102). Catalysed by perosamine synthetase: Pedsa_3202.

CMP-KDO biosynthesis, ribulose-5P => CMP-KDO (module M00063, complete in this genome):
(1) D-Ribulose 5-phosphate => D-Arabinose 5-phosphate. D-Arabinose 5-phosphate <=> D-Ribulose 5-phosphate (R01530, EC 5.3.1.13). Catalysed by arabinose-5-phosphate isomerase: Pedsa_1023.
(2) D-Arabinose 5-phosphate => 3-Deoxy-D-manno-octulosonate 8-phosphate. 3-Deoxy-D-manno-octulosonate 8-phosphate + Orthophosphate <=> Phosphoenolpyruvate + D-Arabinose 5-phosphate + H2O (R03254, EC 2.5.1.55). Catalysed by 2-dehydro-3-deoxyphosphooctonate aldolase (KDO 8-P synthase): Pedsa_1025.
(3) 3-Deoxy-D-manno-octulosonate 8-phosphate => 3-Deoxy-D-manno-octulosonate. 3-Deoxy-D-manno-octulosonate 8-phosphate + H2O <=> 3-Deoxy-D-manno-octulosonate + Orthophosphate (R03350, EC 3.1.3.45). Catalysed by 3-deoxy-D-manno-octulosonate 8-phosphate phosphatase (KDO 8-P phosphatase): Pedsa_0854.
(4) 3-Deoxy-D-manno-octulosonate => CMP-3-deoxy-D-manno-octulosonate. CTP + 3-Deoxy-D-manno-octulosonate <=> Diphosphate + CMP-3-deoxy-D-manno-octulosonate (R03351, EC 2.7.7.38). Catalysed by 3-deoxy-manno-octulosonate cytidylyltransferase (CMP-KDO synthetase): Pedsa_0620.

dTDP-L-Rha biosynthesis, Glc-1P => dTDP-L-Rha (module M00793, complete in this genome):
(1) D-Glucose 1-phosphate => dTDP-glucose. dTTP + D-Glucose 1-phosphate <=> Diphosphate + dTDP-glucose (R02328, EC 2.7.7.24). Catalysed by glucose-1-phosphate thymidylyltransferase: Pedsa_3224.
(2) dTDP-glucose => dTDP-4-oxo-6-deoxy-D-glucose. dTDP-glucose <=> dTDP-4-oxo-6-deoxy-D-glucose + H2O (R06513, EC 4.2.1.46). Catalysed by dTDP-glucose 4,6-dehydratase: Pedsa_3846, Pedsa_3848.
(3) dTDP-4-oxo-6-deoxy-D-glucose <=> dTDP-4-dehydro-beta-L-rhamnose (R06514, EC 5.1.3.13). Catalysed by dTDP-4-dehydrorhamnose 3,5-epimerase: Pedsa_2609.
(4) dTDP-4-dehydro-beta-L-rhamnose => dTDP-L-rhamnose. dTDP-L-rhamnose + NADP+ <=> dTDP-4-dehydro-beta-L-rhamnose + NADPH + H+ (R02777, EC 1.1.1.133). Catalysed by dTDP-4-dehydrorhamnose reductase: Pedsa_2343.

UDP-Gal biosynthesis, Gal => UDP-Gal (module M00554, complete in this genome):
(1) alpha-D-Galactose => alpha-D-Galactose 1-phosphate. ATP + alpha-D-Galactose <=> ADP + alpha-D-Galactose 1-phosphate (R01092, EC 2.7.1.6). Catalysed by galactokinase: Pedsa_0637.
(2) alpha-D-Galactose 1-phosphate => UDP-alpha-D-galactose. UDP-glucose + alpha-D-Galactose 1-phosphate <=> D-Glucose 1-phosphate + UDP-alpha-D-galactose (R00955, EC 2.7.7.12). Catalysed by UDPglucose--hexose-1-phosphate uridylyltransferase: Pedsa_0636.

UDP-GlcA/GalA biosynthesis, UDP-Glc => UDP-GlcA => UDP-GalA (module M00999, complete in this genome):
(1) UDP-glucose => UDP-glucuronate. UDP-glucose + H2O + 2 NAD+ <=> UDP-glucuronate + 2 NADH + 2 H+ (R00286, EC 1.1.1.22). Catalysed by UDPglucose 6-dehydrogenase: Pedsa_3845.
(2) UDP-glucuronate <=> UDP-D-galacturonate (R01385, EC 5.1.3.6). Catalysed by UDP-glucuronate 4-epimerase: Pedsa_0830.

UDP-MurNAc biosynthesis, Fru-6P => UDP-MurNAc (module M00995, partly present):
(1) D-Fructose 6-phosphate => D-Glucosamine 6-phosphate. L-Glutamine + D-Fructose 6-phosphate <=> L-Glutamate + D-Glucosamine 6-phosphate (R00768, EC 2.6.1.16). Catalysed by glutamine---fructose-6-phosphate transaminase (isomerizing): Pedsa_2820.
(2) D-Glucosamine 6-phosphate => alpha-D-Glucosamine 1-phosphate. Reaction R02060. No gene is listed for this step.
(3) alpha-D-Glucosamine 1-phosphate => N-Acetyl-alpha-D-glucosamine 1-phosphate. Reaction R05332. No gene is listed for this step.
(4) N-Acetyl-alpha-D-glucosamine 1-phosphate => UDP-N-acetyl-alpha-D-glucosamine. Reaction R00416. No gene is listed for this step.
(5) UDP-N-acetyl-alpha-D-glucosamine => UDP-N-acetyl-3-(1-carboxyvinyl)-D-glucosamine. Phosphoenolpyruvate + UDP-N-acetyl-alpha-D-glucosamine <=> UDP-N-acetyl-3-(1-carboxyvinyl)-D-glucosamine + Orthophosphate (R00660, EC 2.5.1.7). Catalysed by UDP-N-acetylglucosamine 1-carboxyvinyltransferase: Pedsa_1241.
(6) UDP-N-acetyl-3-(1-carboxyvinyl)-D-glucosamine => UDP-N-acetylmuramate. UDP-N-acetylmuramate + NAD+ <=> UDP-N-acetyl-3-(1-carboxyvinyl)-D-glucosamine + NADH + H+ (R03191, EC 1.3.1.98). Catalysed by UDP-N-acetylmuramate dehydrogenase: Pedsa_2456. Alternatively: UDP-N-acetylmuramate + NADP+ <=> UDP-N-acetyl-3-(1-carboxyvinyl)-D-glucosamine + NADPH + H+ (R03192, EC 1.3.1.98). Catalysed by UDP-N-acetylmuramate dehydrogenase: Pedsa_2456.

UDP-ManNAc3NAcA biosynthesis, UDP-GlcNAc => UDP-ManNAc3NAcA (module M01035, partly present):
(1) UDP-N-acetyl-alpha-D-glucosamine => UDP-N-acetyl-2-amino-2-deoxy-D-glucuronate. UDP-N-acetyl-alpha-D-glucosamine + 2 NAD+ + H2O <=> UDP-N-acetyl-2-amino-2-deoxy-D-glucuronate + 2 NADH + 2 H+ (R00421, EC 1.1.1.136). Catalysed by UDP-N-acetyl-D-glucosamine/UDP-N-acetyl-D-galactosamine dehydrogenase: Pedsa_3228.
(2) UDP-N-acetyl-2-amino-2-deoxy-D-glucuronate => UDP-2-acetamido-2-deoxy-alpha-D-ribo-hex-3-uluronate. UDP-N-acetyl-2-amino-2-deoxy-D-glucuronate + NAD+ <=> UDP-2-acetamido-2-deoxy-alpha-D-ribo-hex-3-uluronate + NADH + H+ (R10140, EC 1.1.1.335). Catalysed by UDP-N-acetyl-2-amino-2-deoxyglucuronate dehydrogenase: Pedsa_1140, Pedsa_3258.
(3) UDP-2-acetamido-2-deoxy-alpha-D-ribo-hex-3-uluronate => UDP-2-acetamido-3-amino-2,3-dideoxy-alpha-D-glucuronate. UDP-2-acetamido-2-deoxy-alpha-D-ribo-hex-3-uluronate + L-Glutamate <=> UDP-2-acetamido-3-amino-2,3-dideoxy-alpha-D-glucuronate + 2-Oxoglutarate (R10141, EC 2.6.1.98). Catalysed by UDP-2-acetamido-2-deoxy-ribo-hexuluronate aminotransferase: Pedsa_3221.
(4) UDP-2-acetamido-3-amino-2,3-dideoxy-alpha-D-glucuronate => UDP-2,3-diacetamido-2,3-dideoxy-alpha-D-glucuronate. Acetyl-CoA + UDP-2-acetamido-3-amino-2,3-dideoxy-alpha-D-glucuronate <=> CoA + UDP-2,3-diacetamido-2,3-dideoxy-alpha-D-glucuronate (R10100, EC 2.3.1.201). Catalysed by UDP-2-acetamido-3-amino-2,3-dideoxy-glucuronate N-acetyltransferase: Pedsa_2803, Pedsa_3222, Pedsa_3232.
(5) UDP-2,3-diacetamido-2,3-dideoxy-alpha-D-glucuronate => UDP-2,3-diacetamido-2,3-dideoxy-alpha-D-mannuronate. Reaction R09600. No gene is listed for this step.

ADP-LDmanHep biosynthesis, sedoheptulose-7P => ADP-LDmanHep (module M00064, partly present):
(1) Sedoheptulose 7-phosphate => D-glycero-beta-D-manno-Heptose 7-phosphate. Reaction R05645. No gene is listed for this step.
(2) D-glycero-beta-D-manno-Heptose 7-phosphate => D-glycero-beta-D-manno-Heptose 1,7-bisphosphate. ATP + D-glycero-beta-D-manno-Heptose 7-phosphate <=> ADP + D-glycero-beta-D-manno-Heptose 1,7-bisphosphate (R05646, EC 2.7.1.167). Catalysed by D-beta-D-heptose 7-phosphate kinase / D-beta-D-heptose 1-phosphate adenosyltransferase: Pedsa_1258.
(3) D-glycero-beta-D-manno-Heptose 1,7-bisphosphate => D-glycero-beta-D-manno-Heptose 1-phosphate. D-glycero-beta-D-manno-Heptose 1,7-bisphosphate + H2O <=> D-glycero-beta-D-manno-Heptose 1-phosphate + Orthophosphate (R05647, EC 3.1.3.82). Catalysed by D-glycero-D-manno-heptose 1,7-bisphosphate phosphatase: Pedsa_0186, Pedsa_1259.
(4) D-glycero-beta-D-manno-Heptose 1-phosphate => ADP-D-glycero-beta-D-manno-heptose. ATP + D-glycero-beta-D-manno-Heptose 1-phosphate <=> Diphosphate + ADP-D-glycero-beta-D-manno-heptose (R05644, EC 2.7.7.70). Catalysed by D-beta-D-heptose 7-phosphate kinase / D-beta-D-heptose 1-phosphate adenosyltransferase: Pedsa_1258.
(5) ADP-D-glycero-beta-D-manno-heptose => ADP-L-glycero-beta-D-manno-heptose. Reaction R05176. No gene is listed for this step.

UDP-Glc biosynthesis, Glc => UDP-Glc (module M00549, partly present):
(1) alpha-D-Glucose => alpha-D-Glucose 6-phosphate. ATP + alpha-D-Glucose <=> ADP + alpha-D-Glucose 6-phosphate (R01786, EC 2.7.1.2). Catalysed by glucokinase: Pedsa_1808. Alternatively: Polyphosphate + alpha-D-Glucose <=> Polyphosphate + alpha-D-Glucose 6-phosphate (R02189, EC 2.7.1.63). Catalysed by polyphosphate glucokinase: Pedsa_2853.
(2) alpha-D-Glucose 6-phosphate => D-Glucose 1-phosphate. D-Glucose 1-phosphate <=> alpha-D-Glucose 6-phosphate (R00959, EC 5.4.2.2). Catalysed by phosphoglucomutase: Pedsa_1482.
(3) D-Glucose 1-phosphate => UDP-glucose. Reaction R00289. No gene is listed for this step.

Further reactions:
D-glycero-alpha-D-manno-Heptose 1,7-bisphosphate => D-glycero-alpha-D-manno-Heptose 1-phosphate. D-glycero-alpha-D-manno-Heptose 1,7-bisphosphate + H2O <=> D-glycero-alpha-D-manno-Heptose 1-phosphate + Orthophosphate (R09771, EC 3.1.3.83). Catalysed by D-glycero-D-manno-heptose 1,7-bisphosphate phosphatase: Pedsa_0186, Pedsa_1259.
UDP-N-acetyl-D-galactosamine => UDP-N-acetyl-D-galactosaminuronic acid. UDP-N-acetyl-D-galactosamine + 2 NAD+ + H2O <=> UDP-N-acetyl-D-galactosaminuronic acid + 2 NADH + 2 H+ (R06894, EC 1.1.1.-). Catalysed by UDP-N-acetyl-D-glucosamine/UDP-N-acetyl-D-galactosamine dehydrogenase: Pedsa_3228.
1,6-Anhydro-N-acetyl-beta-muramate => N-Acetylmuramic acid 6-phosphate. ATP + 1,6-Anhydro-N-acetyl-beta-muramate + H2O <=> ADP + N-Acetylmuramic acid 6-phosphate (R12755, EC 2.7.1.170). Catalysed by anhydro-N-acetylmuramic acid kinase: Pedsa_2918.
UDP-2-acetamido-4-amino-2,4,6-trideoxy-alpha-D-glucose => UDP-N,N'-diacetylbacillosamine. UDP-2-acetamido-4-amino-2,4,6-trideoxy-alpha-D-glucose + Acetyl-CoA <=> UDP-N,N'-diacetylbacillosamine + CoA (R10099, EC 2.3.1.203). Catalysed by UDP-N-acetylbacillosamine N-acetyltransferase: Pedsa_3203.
GDP-4-dehydro-6-deoxy-D-mannose => GDP-L-fucose. GDP-L-fucose + NADP+ <=> GDP-4-dehydro-6-deoxy-D-mannose + NADPH + H+ (R05692, EC 1.1.1.271). Catalysed by GDP-L-fucose synthase: Pedsa_2777.
UDP-glucose <=> UDP-alpha-D-galactose (R00291, EC 5.1.3.2). Catalysed by UDP-glucose 4-epimerase: Pedsa_3847.
D-Glucose 1-phosphate => ADP-glucose. ATP + D-Glucose 1-phosphate <=> Diphosphate + ADP-glucose (R00948, EC 2.7.7.27). Catalysed by glucose-1-phosphate adenylyltransferase: Pedsa_0516.
alpha-D-Glucose 6-phosphate <=> D-Fructose 6-phosphate (R13199, EC 5.3.1.9). Catalysed by glucose-6-phosphate isomerase: Pedsa_2688.
D-Fructose => D-Fructose 6-phosphate. ATP + D-Fructose <=> ADP + D-Fructose 6-phosphate (R00760, EC 2.7.1.4). Catalysed by fructokinase: Pedsa_2431.

Modules complete in this genome:
CMP-KDO biosynthesis, ribulose-5P => CMP-KDO (M00063)
UDP-Gal biosynthesis, Gal => UDP-Gal (M00554)
dTDP-L-Rha biosynthesis, Glc-1P => dTDP-L-Rha (M00793)
GDP-L-Fuc biosynthesis, GDP-Man => GDP-L-Fuc (M01016)
UDP-GlcA/GalA biosynthesis, UDP-Glc => UDP-GlcA => UDP-GalA (M00999)
GDP-D-Rha4N biosynthesis, Fru-6P => GDP-D-Rha4N (M01006)
GDP-Man biosynthesis, Fru-6P => GDP-Man (M01000)
